Nitrogen metabolism in Rickettsia typhi str. TH1527
Subsystem of Path2Models BMID000000140488, a genome-scale metabolic model of Rickettsia typhi str. TH1527. It holds 5 reactions and 3 genes.
The model assigns no subsystems; reactions are grouped by the KEGG pathway of their KEGG reaction, so a group may be only a fragment of its pathway. Arrows are two-way because the pipeline did not curate directions.

1. L-Glutamate:ammonia ligase (ADP-forming), EC 6.3.1.2
   H(+) + L-glutamine zwitterion + ADP + phosphate <-> NH4(+) + ATP + L-glutamate  (intracellular)
   Genes: RTTH1527_02350

2. L-glutamate:NAD+ oxidoreductase (deaminating), EC 1.4.1.2, 1.4.1.3, 1.4.1.4
   H2O + NAD(+) + L-glutamate <-> H(+) + NADH(2-) + NH4(+) + 2-oxoglutarate  (intracellular)
   Genes: RTTH1527_03580 or RTTH1527_00215

3. L-glutamate:NAD+ oxidoreductase (transaminating), EC 1.4.1.14
   H(+) + NADH(2-) + 2-oxoglutarate + L-glutamine zwitterion <-> NAD(+) + 2 L-glutamate  (intracellular)
   Genes: RTTH1527_00215 or RTTH1527_03580

4. L-Glutamate:NADP+ oxidoreductase (transaminating), EC 1.4.1.13
   H(+) + 2-oxoglutarate + L-glutamine zwitterion + NADPH <-> NADP(+) + 2 L-glutamate  (intracellular)
   Genes: RTTH1527_00215 or RTTH1527_03580

5. L-Glutamate:NADP+ oxidoreductase (deaminating), EC 1.4.1.13, 1.4.1.2, 1.4.1.3, 1.4.1.4
   H2O + NADP(+) + L-glutamate <-> H(+) + NH4(+) + 2-oxoglutarate + NADPH  (intracellular)
   Genes: RTTH1527_00215 or RTTH1527_03580